One subsystem of Path2Models BMID000000141225, a genome-scale metabolic model of Streptococcus pyogenes serotype M3 (strain SSI-1): 1 reaction and 4 genes.
The model assigns no subsystems; reactions are grouped by the KEGG pathway of their KEGG reaction, so a group may be only a fragment of its pathway. Arrows are two-way because the pipeline did not curate directions.

1. Acetyl-CoA:carbon-dioxide ligase (ADP-forming), EC 6.4.1.2
   H(+) + malonyl-CoA(5-) + ADP + phosphate <-> acetyl-CoA(4-) + ATP + bicarbonate  (intracellular)
   Genes: SPs0345 or SPs0347 or SPs0348 or SPs0349
   KEGG R00742

Subsystem: Aflatoxin biosynthesis